817.0 (lanl/friendlyNets): Glutathione metabolism
Organism: Bacteroides fragilis
4 reactions and 5 genes.
The model file names no subsystems; reactions are grouped by the subsystem or pathway that their identifiers have in BiGG, VMH, KEGG or MetaCyc, so a group may be only a fragment of its pathway.

1. L-cysteinylglycine dipeptidase (rxn00650_c0), EC 3.4.11.1, 3.4.11.2, 3.4.11.23
   Cys-Gly + H2O <-> Glycine + L-Cysteine  (cytosol)
   Genes: WP_234079987.1 or WP_005788078.1 or WP_005791569.1

2. gamma-L-Glutamyl-L-cysteine:glycine ligase (ADP-forming) (rxn00351_c0), EC 6.3.2.3
   ATP + Glycine + gamma-Glutamylcysteine -> ADP + Phosphate + GSH + H+  (cytosol)
   Genes: WP_032585417.1

3. Glutathione:hydrogen-peroxide oxidoreductase (rxn00205_c0), EC 1.11.1.9
   H2O2 + 2 GSH -> Oxidized glutathione + 2 H2O  (cytosol)
   Genes: WP_005802164.1

4. L-Glutamate:L-cysteine gamma-ligase (ADP-forming) (rxn00646_c0), EC 6.3.2.2
   L-Glutamate + L-Cysteine + ATP -> ADP + Phosphate + H+ + gamma-Glutamylcysteine  (cytosol)
   Genes: WP_032585417.1

Genes: WP_032585417.1, WP_234079987.1, WP_005788078.1, WP_005791569.1, WP_005802164.1